# Sulfur relay system - Alteromonas sp. Mex14
KEGG pathway altm04122
Organism: Alteromonas sp. Mex14 (Prokaryotes > Bacteria > other Gammaproteobacteria > Alteromonas)
The steps and any description are KEGG's general ones. This genome's genes are matched to them by orthology.
Only part of this genome's gene assignments is listed here.
Class: Genetic Information Processing > Folding, sorting and degradation

[Genes]
BM527_09920: sulfurtransferase [K01011; EC 2.8.1.1, 2.8.1.2]
moaA (BM527_06695): GTP 3',8-cyclase [K03639; EC 4.1.99.22]
BM527_18850: sulfurtransferase TusA [K04085; EC 2.8.1.-]
